One subsystem of AGORA2 Citrobacter freundii str ballerup 7851 39, a genome-scale metabolic model of Citrobacter freundii str ballerup 7851 39, version 2.01: 3 reactions and 2 genes.

1. 2-Methylbenzaldehyde: NADP+ Oxidoreductase
   2-Methylbenzaldehyde + Water + Nicotinamide adenine dinucleotide phosphate ⇌ 2-Methylbenzoic acid + 2 proton + Nicotinamide adenine dinucleotide phosphate - reduced  (cytosol)
   Genes: WP_016154379.1

2. 2-Hydroxy-6-oxo-7-methylocta-2,4-dienoate acylhydrolase
   2-Hydroxy-6-oxo-7-methylocta-2,4-dienoate + Water ⇌ proton + Isobutyrate, 2-Methylpropanoate + 2-Oxopent-4-enoate  (cytosol)
   Genes: CFB_RS09595

3. 2-hydroxymuconic semi-aldehyde (m-xylene)
   Acetate + proton + 2-Oxopent-4-enoate ⇌ 2-Hydroxy-6-oxo-hept-2,4-dienoate + Water  (cytosol)
   Genes: CFB_RS09595

Subsystem: Xylene degradation